Tyrosine metabolism in Pseudomonas aeruginosa
Subsystem of Pseudomonas_aeruginosa_W70332_SEED_model (liaochen1988/Source_code_for_Pseudomonas_Metabolomics_Paper), a genome-scale metabolic model of Pseudomonas aeruginosa. It holds 14 reactions and 19 genes.
The model file names no subsystems; reactions are grouped by the subsystem or pathway that their identifiers have in BiGG, VMH, KEGG or MetaCyc, so a group may be only a fragment of its pathway.

- 2,4-Dihydroxyhept-2-enedioate -> Pyruvate + 4-Oxobutanoate in the cytosol_0. rxn01203 (EC 4.1.2.-), encoded by fig|287.6630.peg.868.
- O2 + Homogentisate <-> H+ + 4-Maleylacetoacetate in the cytosol_0. Homogentisate:oxygen 1,2-oxidoreductase (decyclizing) (EC 1.13.11.5), encoded by fig|287.6630.peg.3450.
- NADH + O2 + H+ + 3-Hydroxyphenylacetate -> H2O + NAD + Homoprotocatechuate in the cytosol_0. 3-Hydroxyphenylacetate,NADH:oxygen oxidoreductase (3-hydroxylating) (EC 1.14.13.3, 1.14.14.9), encoded by fig|287.6630.peg.908 or fig|287.6630.peg.3103.
- O2 + Homoprotocatechuate -> H+ + 5-Carboxymethyl-2-hydroxymuconic semialdehyde in the cytosol_0. 3,4-Dihydroxyphenylacetate:oxygen 2,3-oxidoreductase (decyclizing) (EC 1.13.11.15), encoded by fig|287.6630.peg.872 or fig|287.6630.peg.872.
- H2O + NAD + 5-Carboxymethyl-2-hydroxymuconic semialdehyde -> NADH + 2 H+ + 5-Carboxymethyl-2-hydroxymuconate in the cytosol_0. 5-carboxymethyl-2-hydroxymuconic-semialdehyde:NAD+ oxidoreductase (EC 1.1.1.312, 1.2.1.45, 1.2.1.60), encoded by fig|287.6630.peg.873.
- 5-Carboxymethyl-2-hydroxymuconate <-> 5-Carboxy-2-oxohept-3-enedioate in the cytosol_0. 5 Carboxymethyl 2 hydroxymuconate delta2 delta4 2 oxo delta3 isomerase (EC 5.3.3.10), encoded by fig|287.6630.peg.871.
- H+ + 5-Carboxy-2-oxohept-3-enedioate -> CO2 + 2-Hydroxyhepta-2,4-dienedioate in the cytosol_0. 5-Oxopent-3-ene-1,2,5-tricarboxylate carboxy-lyase (EC 4.1.1.68), encoded by fig|287.6630.peg.875.
- 2-Hydroxyhepta-2,4-dienedioate -> 2-Oxohept-3-enedioate in the cytosol_0. rxn02885 (EC 5.3.2.M1, 5.3.3.-), encoded by fig|287.6630.peg.874.
- H+ + L-Tyrosine -> CO2 + Tyramine in the cytosol_0. L tyrosine carboxy lyase tyramine forming (EC 4.1.1.25, 4.1.1.28), encoded by fig|287.6630.peg.1334.
- 2,4-Dihydroxyhept-2-enedioate -> H2O + 2-Oxohept-3-enedioate in the cytosol_0. rxn02883 (EC 4.2.1.-), encoded by fig|287.6630.peg.869.
- NADH + O2 + H+ + 4-Hydroxyphenylacetate -> H2O + NAD + Homoprotocatechuate in the cytosol_0. 4-hydroxyphenylacetate,NADH:oxygen oxidoreductase (3-hydroxylating) (EC 1.14.13.3, 1.14.14.9), encoded by fig|287.6630.peg.908 or fig|287.6630.peg.3103.
- H+ + L-Dopa <-> CO2 + Dopamine in the cytosol_0. 3 4 Dihydroxy L phenylalanine carboxy lyase (EC 4.1.1.25, 4.1.1.28), encoded by fig|287.6630.peg.1334.
- O2 + Gentisate <-> H+ + Maleylpyruvate in the cytosol_0. Gentisate:oxygen 1,2-oxidoreductase (decyclizing) (EC 1.13.11.4), encoded by fig|287.6630.peg.2876.
- NAD + 3,4-Dihydroxyphenylethyleneglycol <-> NADH + H+ + 3,4-Dihydroxymandelaldehyde in the cytosol_0. 3,4-Dihydroxyphenylethyleneglycol:NAD+ oxidoreductase (EC 1.1.1.1), encoded by fig|287.6630.peg.4371 or fig|287.6630.peg.6193 or fig|287.6630.peg.3341 or fig|287.6630.peg.3083 or fig|287.6630.peg.3468 or fig|287.6630.peg.3082 or fig|287.6630.peg.5945.